Glutamate metabolism in Saccharomyces cerevisiae S288C
Subsystem of SciMM904wyr1 (JBEI/jqmm), a genome-scale metabolic model of Saccharomyces cerevisiae S288C. It holds 17 reactions and 18 genes.

1. 1 pyrroline 5 carboxylate dehydrogenase  mitochondrial (P5CDm), EC 1.2.1.88, 1.5.1.12
   1-Pyrroline-5-carboxylate + 2 H2O + NAD+ -> L-Glutamate + H+ + NADH  (mitochondrion)

2. Phosphoglucosamine mutase (PGAMT), EC 5.4.2.10
   D-Glucosamine 1-phosphate <-> D-Glucosamine 6-phosphate  (cytosol)
   Genes: PCM1 [YEL058W]

3. N acetylglucosamine 6 phosphate synthase (ACGAM6PS), EC 2.3.1.4
   Acetyl-CoA + D-Glucosamine 6-phosphate <-> N-Acetyl-D-glucosamine 6-phosphate + CoA + H+  (cytosol)
   Genes: GNA1 [YFL017C]

4. Phosphoacetylglucosamine mutase (ACGAMPM), EC 5.4.2.3
   N-Acetyl-D-glucosamine 6-phosphate <-> N-Acetyl-D-glucosamine 1-phosphate  (cytosol)
   Genes: PCM1 [YEL058W]

5. UDP N acetylglucosamine diphosphorylase (UDPACGLP), EC 2.7.7.23
   N-Acetyl-D-glucosamine 1-phosphate + H+ + UTP <-> Diphosphate + UDP-N-acetyl-D-galactosamine  (cytosol)
   Genes: QRI1 [YDL103C]

6. Chitin synthase (CHTNS)
   UDP-N-acetyl-D-galactosamine -> Chitin (monomer) + H+ + UDP  (cytosol)
   Genes: CHS1 [YNL192W] or CHS2 [YBR038W] or CHS3 [YBR023C]

7. Chitin deacetylase (CHTNDA)
   Chitin (monomer) + H2O -> Acetate + Chitosan + H+  (cytosol)
   Genes: CDA1 [YLR307W] or CDA2 [YLR308W]

8. Glucosamine-6-phosphate deaminase (G6PDA), EC 3.5.99.6
   D-Glucosamine 6-phosphate + H2O -> D-Fructose 6-phosphate + Ammonium  (cytosol)

9. D1 pyrroline 5 carboxylate dehydrogenase  mitochondrial (PYR5CDm), EC 1.5.1.12
   L-Glutamate 5-semialdehyde + H2O + NADP+ -> L-Glutamate + 2 H+ + NADPH  (mitochondrion)
   Genes: PUT2 [YHR037W]

10. 4-aminobutyrate transaminase (ABTA), EC 2.6.1.19
   4-Aminobutanoate + 2-Oxoglutarate -> L-Glutamate + Succinic semialdehyde  (cytosol)
   Genes: UGA1 [YGR019W]

11. Glutamate Decarboxylase (GLUDC), EC 4.1.1.15
   L-Glutamate + H+ -> 4-Aminobutanoate + CO2  (cytosol)
   Genes: GAD1 [YMR250W]

12. Glutamate dehydrogenase  NAD (GLUDxi), EC 1.4.1.2, 1.4.1.3, 1.4.1.4
   L-Glutamate + H2O + NAD+ -> 2-Oxoglutarate + H+ + NADH + Ammonium  (cytosol)
   Genes: GDH2 [YDL215C]

13. GLUDyi
   2-Oxoglutarate + H+ + NADPH + Ammonium -> L-Glutamate + H2O + NADP+  (cytosol)
   Genes: GDH1 [YOR375C] or GDH3 [YAL062W]

14. Glutamate synthase  NADH2 (GLUSx), EC 1.4.1.14
   2-Oxoglutarate + L-Glutamine + H+ + NADH -> 2 L-Glutamate + NAD+  (cytosol)
   Genes: GLT1 [YDL171C]

15. Succinate-semialdehyde dehydrogenase (NADP) (SSALy), EC 1.2.1.16, 1.2.1.79
   H2O + NADP+ + Succinic semialdehyde -> 2 H+ + NADPH + Succinate  (cytosol)
   Genes: UGA2 [YBR006W]

16. Glutathione oxidoreductase (GTHOm), EC 1.8.1.7
   Oxidized glutathione + H+ + NADPH -> 2 Reduced glutathione + NADP+  (mitochondrion)
   Genes: GLR1 [YPL091W] and GRX5 [YPL059W]

17. Glutathione peroxidase  mitochondria (GTHPm), EC 1.11.1.9
   2 Reduced glutathione + Hydrogen peroxide <-> Oxidized glutathione + 2 H2O  (mitochondrion)
   Genes: GRX5 [YPL059W]

Genes: UGA1, GNA1, PCM1, CDA1, CDA2, CHS1, CHS2, CHS3, GAD1, GDH2, GDH1, GDH3, GLT1, GLR1, GRX5, PUT2, UGA2, QRI1